# Monobactam biosynthesis - Klebsiella pneumoniae subsp. pneumoniae KPNIH29
KEGG pathway kpv00261
Organism: Klebsiella pneumoniae subsp. pneumoniae KPNIH29 (Prokaryotes > Bacteria > Enterobacteria > Klebsiella)
Derived from the reference map by orthology, which does not show that the pathway is active here.
Only part of this genome's gene assignments is listed here.
Class: Metabolism > Biosynthesis of other secondary metabolites

Monobactams are beta-lactam antibiotics containing a monocyclic beta-lactam nucleus, which is structurally different from penicillin and cephalosporin core structures with another fused ring. This diagram shows biosynthesis of nocardicin A, a naturally occurring monobactam, via the pentapeptide formed by condensation of L-4-hydroxyphenylglycine (L-pHPG), L-arginine and L-serine. Other naturally occurring monobactams are also shown but the biosynthetic pathway is not yet fully characterized. Sulfazecin and other 3-aminomonobactamic acid derivatives are derived from serine or threonine, and tabtoxinine-beta-lactam is a phytotoxin. Aztreonam, a synthetic monobactam originally isolated as SQ 26,180 from Chromobacterium violaceum, is the first clinically used monobactam.

Reactions:
- L-Aspartate => 4-Phospho-L-aspartate. ATP + L-Aspartate <=> ADP + 4-Phospho-L-aspartate (R00480, EC 2.7.2.4). Catalysed by aspartate kinase: KPNIH29_01310; bifunctional aspartokinase / homoserine dehydrogenase 1: thrA (KPNIH29_03860); bifunctional aspartokinase / homoserine dehydrogenase 2: metL (KPNIH29_00420).
- Sulfate => Adenylyl sulfate. ATP + Sulfate <=> Diphosphate + Adenylyl sulfate (R00529, EC 2.7.7.4). Catalysed by sulfate adenylyltransferase subunit 1: cysN (KPNIH29_21030); sulfate adenylyltransferase subunit 2: KPNIH29_21035.
- Pyruvate + L-Aspartate 4-semialdehyde => (2S,4S)-4-Hydroxy-2,3,4,5-tetrahydrodipicolinate. L-Aspartate 4-semialdehyde + Pyruvate <=> (2S,4S)-4-Hydroxy-2,3,4,5-tetrahydrodipicolinate + H2O (R10147, EC 4.3.3.7). Catalysed by 4-hydroxy-tetrahydrodipicolinate synthase: KPNIH29_17045, KPNIH29_19425.
- (2S,4S)-4-Hydroxy-2,3,4,5-tetrahydrodipicolinate => 2,3,4,5-Tetrahydrodipicolinate. 2,3,4,5-Tetrahydrodipicolinate + NAD+ + H2O <=> (2S,4S)-4-Hydroxy-2,3,4,5-tetrahydrodipicolinate + NADH + H+ (R04198, EC 1.17.1.8). Catalysed by 4-hydroxy-tetrahydrodipicolinate reductase: KPNIH29_03995.
- (2S,4S)-4-Hydroxy-2,3,4,5-tetrahydrodipicolinate => 2,3,4,5-Tetrahydrodipicolinate. 2,3,4,5-Tetrahydrodipicolinate + NADP+ + H2O <=> (2S,4S)-4-Hydroxy-2,3,4,5-tetrahydrodipicolinate + NADPH + H+ (R04199, EC 1.17.1.8). Catalysed by 4-hydroxy-tetrahydrodipicolinate reductase: KPNIH29_03995.

Other genes on the map:
- KPNIH29_13695: aspartate-semialdehyde dehydrogenase [K00133; EC 1.2.1.11]
- KPNIH29_24520: aspartate-semialdehyde dehydrogenase [K00133; EC 1.2.1.11]
